Organism: Homo sapiens
Category: Metabolite Pathway / Metabolic

Summary
A triglyceride (TG, triacylglycerol, TAG, or triacylglyceride) is an ester derived from glycerol and three fatty acids. Triglycerides are the main constituents of body fat in humans and other animals, as well as vegetable fat. They are also present in the blood to enable the bidirectional transference of adipose fat and blood glucose from the liver, and are a major component of human skin oils. (Wikipedia) De novo biosynthesis of triglycerides is also known as the phosphatidic acid pathway, and it is mainly associated with the liver and adipose tissue. All membrane-localized enzymes are coloured dark green in the image. First, dihydroxyacetone phosphate (or glycerone phosphate) from glycolysis is used by the cytosolic enzyme glycerol-3-phosphate dehydrogenase [NAD(+)] to synthesize sn-glycerol 3-phosphate. Second, the mitochondrial outer membrane enzyme glycerol-3-phosphate acyltransferase esterifies an acyl-group to the sn-1 position of sn-glycerol 3-phosphate to form 1-acyl-sn-glycerol 3-phosphate (lysophosphatidic acid or LPA). The next three steps are localized to the endoplasmic reticulum membrane. The enzyme 1-acyl-sn-glycerol-3-phosphate acyltransferase converts LPA into phosphatidic acid (1,2-diacyl-sn-glycerol 3-phosphate) by esterifying an acyl-group to the sn-2 position of the glycerol backbone. Next, magnesium-dependent phosphatidate phosphatase catalyzes the conversion of phosphatidic acid into diacylglycerol. Last, the enzyme diacylglycerol O-acyltransferase synthesizes triacylglycerol from diacylglycerol and a fatty acyl-CoA.

Proteins
Glycerol-3-phosphate acyltransferase 1, mitochondrial (GPAM, Q9HCL2); Glycerol-3-phosphate dehydrogenase [NAD(+)], cytoplasmic (GPD1, P21695); 1-acyl-sn-glycerol-3-phosphate acyltransferase alpha (AGPAT1, Q99943); Diacylglycerol O-acyltransferase 1 (DGAT1, O75907); Phosphatidate phosphatase LPIN1 (LPIN1, Q14693)

Metabolites
Anteisoheptadecanoyl-CoA; Anteisopentacosanoyl-CoA; Coenzyme A; DG(a-25:0/a-17:0/0:0); Dihydroxyacetone phosphate; Glycerol 3-phosphate; Hydrogen Ion; Isododecanoyl-CoA; LPA(a-25:0/0:0); NAD; NADH; PA(a-25:0/a-17:0); Phosphate; TG(a-25:0/a-17:0/i-12:0); Water

Reactions and transport
1. NADH + Dihydroxyacetone phosphate + Hydrogen Ion => NAD + Glycerol 3-phosphate; catalyst: Glycerol-3-phosphate dehydrogenase [NAD(+)], cytoplasmic (GPD1)
2. Anteisopentacosanoyl-CoA + Glycerol 3-phosphate => Coenzyme A + LPA(a-25:0/0:0); catalyst: Glycerol-3-phosphate acyltransferase 1, mitochondrial (GPAM)
3. LPA(a-25:0/0:0) + Anteisoheptadecanoyl-CoA => Coenzyme A + PA(a-25:0/a-17:0); catalyst: 1-acyl-sn-glycerol-3-phosphate acyltransferase alpha (AGPAT1)
4. PA(a-25:0/a-17:0) + Water => DG(a-25:0/a-17:0/0:0) + Phosphate; catalyst: Phosphatidate phosphatase LPIN1 (LPIN1)
5. DG(a-25:0/a-17:0/0:0) + Isododecanoyl-CoA => Coenzyme A + TG(a-25:0/a-17:0/i-12:0); catalyst: Diacylglycerol O-acyltransferase 1 (DGAT1)

Linked pathways
Glycolysis via Dihydroxyacetone phosphate

References
PMID 18238778, PMID 21873652, PMID 16214399, PMID 8944226, PMID 24549054, PMID 7772607, PMID 14702039, PMID 17974005

Pathway: De Novo Triacylglycerol Biosynthesis TG(a-25:0/a-17:0/i-12:0) (SMP0039187, PW040091)